One subsystem of EMBL GEMs Lactobacillus algidus DSM 15638, a genome-scale metabolic model of Lactobacillus algidus DSM 15638: 16 reactions and 19 genes.
The model file names no subsystems; reactions are grouped by the subsystem or pathway that their identifiers have in BiGG, VMH, KEGG or MetaCyc, so a group may be only a fragment of its pathway.

reaction | equation | compartment | EC | gene rule | PMID
Enolase | D-Glycerate 2-phosphate ⇌ H2O + Phosphoenolpyruvate | cytosol | 4.2.1.11 | eno | -
Pyruvate kinase | ADP + H+ + Phosphoenolpyruvate → ATP + Pyruvate | cytosol | 2.7.1.40 | WP_057973573.1 | -
L-lactate dehydrogenase | L-Lactate + NAD+ ⇌ H+ + NADH + Pyruvate | cytosol | 1.1.1.27 | AC19D9_RS02140 | -
Phosphoglycerate mutase | D-Glycerate 2-phosphate ⇌ 3-Phospho-D-glycerate | cytosol | 5.4.2.12 | AC19D9_RS07700 or WP_057973791.1 or AC19D9_RS06790 or AC19D9_RS02410 or AC19D9_RS03390 | -
Phosphoglycerate kinase | 3-Phospho-D-glycerate + ATP ⇌ 3-Phospho-D-glyceroyl phosphate + ADP | cytosol | 2.7.2.3 | AC19D9_RS05865 | -
Glyceraldehyde-3-phosphate dehydrogenase | Glyceraldehyde 3-phosphate + NAD+ + Phosphate ⇌ 3-Phospho-D-glyceroyl phosphate + H+ + NADH | cytosol | 1.2.1.59 | gap | -
Fructose-bisphosphate aldolase | D-Fructose 1,6-bisphosphate ⇌ Dihydroxyacetone phosphate + Glyceraldehyde 3-phosphate | cytosol | 4.1.2.13 | AC19D9_RS02975 | -
Triose-phosphate isomerase | Dihydroxyacetone phosphate ⇌ Glyceraldehyde 3-phosphate | cytosol | 5.3.1.1 | tpiA | -
Fructose-bisphosphatase | D-Fructose 1,6-bisphosphate + H2O → D-Fructose 6-phosphate + Phosphate | cytosol | 3.1.3.11 | AC19D9_RS02915 | -
Phosphofructokinase | ATP + D-Fructose 6-phosphate → ADP + D-Fructose 1,6-bisphosphate + H+ | cytosol | 2.7.1.11 | pfkA | -
Glucose-6-phosphate isomerase | D-Glucose 6-phosphate ⇌ D-Fructose 6-phosphate | cytosol | 5.3.1.9 | AC19D9_RS06225 | -
Glucose-6-phosphate phosphatase | D-Glucose 6-phosphate + H2O → D-Glucose + Phosphate | cytosol | 3.1.3.9 | WP_083478931.1 | -
Hexokinase (D-glucose:ATP) | ATP + D-Glucose → ADP + D-Glucose 6-phosphate + H+ | cytosol | 2.7.1.2 | AC19D9_RS00405 or AC19D9_RS03055 | -
Glycogen phosphorylase | Glycogen + Phosphate → D-Glucose 1-phosphate | cytosol | - | - | -
Glucose-1-phosphate adenylyltransferase | ATP + D-Glucose 1-phosphate + H+ → ADPglucose + Diphosphate | cytosol | 2.7.7.27 | galU | -
Glycogen synthase (ADPGlc) | ADPglucose → ADP + Glycogen + H+ | cytosol | 2.4.1.21 | - | -

Genes: eno, AC19D9_RS02975, AC19D9_RS02915, WP_083478931.1, gap, galU, AC19D9_RS00405, AC19D9_RS03055, AC19D9_RS02140, pfkA, AC19D9_RS06225, AC19D9_RS05865, AC19D9_RS07700, WP_057973791.1, AC19D9_RS06790, AC19D9_RS02410, AC19D9_RS03390, WP_057973573.1, tpiA

Subsystem: Glycolysis / Gluconeogenesis